1437007.3 (emmamglass/PATHGENN): Galactose metabolism
Organism: Streptococcus pyogenes STAB902
16 reactions and 31 genes.
The model file names no subsystems; reactions are grouped by the subsystem or pathway that their identifiers have in BiGG, VMH, KEGG or MetaCyc, so a group may be only a fragment of its pathway.
Gene identifiers with a prefix, such as ssch:LH95_06740, appear to be sequence matches in KEGG and can belong to other species.

reaction | equation | compartment | EC | gene rule | PMID
Protein-N(pai)-phosphohistidine:sugar N(pai)-phosphotransferase | beta-Lactose + Protein N-pros-phosphohistidine <-> Lactose-6-phosphate + Protein histidine | cytosol | 2.7.1.69 | ssch:LH95_06740 or eft:M395_00605 or erm:EYR00_14535 or sha:SH0846 or spg:SpyM3_1654 or smu:SMU_1492 or spy:SPy_1918 | -
Lactose 6-phosphate 6-phosphogalactohydrolase | H2O + Lactose-6-phosphate <-> beta-D-Glucose + 6-Phospho-D-galactose | cytosol | 3.2.1.85 | spg:SpyM3_1653 | -
D-Galactose 6-phosphate ketol-isomerase | 6-Phospho-D-galactose <-> D-Tagatose 6-phosphate | cytosol | 5.3.1.26 | spg:SpyM3_1658 or spg:SpyM3_1484 or spg:SpyM3_1485 or spm:spyM18_1991 | -
ATP:D-tagatose-6-phosphate 1-phosphotransferase | D-Tagatose 6-phosphate + ATP <-> D-Tagatose 1,6-biphosphate + ADP + H+ | cytosol | 2.7.1.11, 2.7.1.144, 2.7.1.56 | soz:Spy49_1323c or spg:SpyM3_1657 or spg:SpyM3_0913 | -
D-Tagatose 1,6-Bisphosphate D-Glyceraldehyde-3-Phosphate-Lyase (Glycerone-Phosphate-Forming) | D-Tagatose 1,6-biphosphate <-> Glycerone-phosphate + Glyceraldehyde3-phosphate | cytosol | 4.1.2.40 | spg:SpyM3_1656 or sus:Acid_1436 or sps:SPs0385 | -
CTP:D-Tagatose 6-phosphate 1-phosphotransferase | CTP + D-Tagatose 6-phosphate <-> H+ + CDP + D-Tagatose 1,6-biphosphate | cytosol | 2.7.1.11 | spg:SpyM3_0913 | -
ITP:D-Tagatose 6-phosphate 1-phosphotransferase | ITP + D-Tagatose 6-phosphate <-> H+ + IDP + D-Tagatose 1,6-biphosphate | cytosol | 2.7.1.11 | spg:SpyM3_0913 | -
UTP:D-Tagatose 6-phosphate 1-phosphotransferase | UTP + D-Tagatose 6-phosphate <-> UDP + H+ + D-Tagatose 1,6-biphosphate | cytosol | 2.7.1.11 | spg:SpyM3_0913 | -
Protein-N(pai)-phosphohistidine:N-Acetyl-D-galactosamine N(pai)-phosphotransferase | N-Acetyl-beta-D-galactosamine + Protein N-pros-phosphohistidine <-> N-Acetyl-D-galactosamine 6-phosphate + Protein histidine | cytosol | 2.7.1.69 | spg:SpyM3_0444 or spg:SpyM3_0445 or spg:SpyM3_0443 or spg:SpyM3_0447 | -
Protein-N(Pai)-Phosphohistidine:D-Galactosamine N(Pai)-Phosphotransferase | D-Chondrosamine + Protein N-pros-phosphohistidine <-> D-Galactosamine 6-phosphate + Protein histidine | cytosol | 2.7.1.69 | ppe:PEPE_0171 or spg:SpyM3_0447 | -
Protein-N(pai)-phosphohistidine:sugar N(pai)-phosphotransferase | Dulcose + Protein N-pros-phosphohistidine <-> Galactitol 1-phosphate + Protein histidine | cytosol | 2.7.1.69 | mhg:MHY_05660 or eri:EEI45_00935 or laca:LAC1533_1953 | -
Lactose galactohydrolase | H2O + beta-Lactose <-> beta D-Galactose + ALPHA-D-GLUCOSE | cytosol | 3.2.1.108 | spg:SpyM3_1285 | -
Sucrose Alpha-Glucohydrolase | H2O + Sucrose <-> D-Fructose + ALPHA-D-GLUCOSE | cytosol | 3.2.1.10, 3.2.1.20, 3.2.1.26 | kpj:N559_3834 or tur:AT726_07565 or spg:SpyM3_1570 | -
Stachyose Fructohydrolase | Stachyose + H2O <-> Manninotriose + D-Fructose | cytosol | 3.2.1.26 | kpj:N559_3834 or spg:SpyM3_1570 | -
Raffinose Fructohydrolase | Melitose + H2O <-> Melibiose + D-Fructose | cytosol | 3.2.1.26 | kpj:N559_3834 or spg:SpyM3_1570 | -
UDPglucose:alpha-D-galactose-1-phosphate uridylyltransferase | D-Galactose 1-phosphate + UDP-glucose <-> UDP-galactose + Glucose-1-phosphate | cytosol | 2.7.7.12 | efc:EFAU004_01743 | -